Galactose metabolism in Escherichia coli P0304777 15
Subsystem of AGORA2 Escherichia coli P0304777 15, a genome-scale metabolic model of Escherichia coli P0304777 15, version 2.01. It holds 11 reactions and 13 genes.

- D-Galactonate -> 2-Dehydro-3-deoxy-D-galactonate + H2O in the cytosol. galactonate dehydratase (EC 4.2.1.6), encoded by ECP030477715_RS21925.
- 2-Dehydro-3-deoxy-D-galactonate + ATP -> 2-Dehydro-3-deoxy-D-galactonate 6-phosphate + ADP + H+ in the cytosol. 2-dehydro-3-deoxygalactonokinase (EC 2.7.1.58), encoded by ECP030477715_RS21935.
- 2-Dehydro-3-deoxy-D-galactonate 6-phosphate <-> Glyceraldehyde 3-phosphate + Pyruvate in the cytosol. 2-dehydro-3-deoxy-6-phosphogalactonate aldolase (EC 4.1.2.21), encoded by ECP030477715_RS21930.
- D-Tagatose 1,6-biphosphate <-> Dihydroxyacetone phosphate + Glyceraldehyde 3-phosphate in the cytosol. Tagatose-bisphosphate aldolase (EC 4.1.2.40), encoded by ECP030477715_RS18995.
- Galactitol 1-phosphate + NAD+ <-> H+ + NADH + D-Tagatose 6-phosphate in the cytosol. Galactitol-1-phosphate dehydrogenase (EC 1.1.1.251), encoded by ECP030477715_RS13195.
- H2O + Lactose -> D-Galactose + D-glucose in the cytosol. b-galactosidase (EC 3.2.1.23), encoded by ECP030477715_RS03485.
- ATP + D-Galactose -> ADP + D-galactopyranose 1-phosphate + H+ in the cytosol. Galactokinase (EC 2.7.1.6), encoded by ECP030477715_RS05775.
- D-galactopyranose 1-phosphate + H+ + UTP <-> Diphosphate + UDP-D-galactose(2-) in the cytosol. Galactose-1-Phosphate Uridylyltransferase (EC 2.7.7.10, 2.7.7.64), encoded by ECP030477715_RS05780.
- UDPglucose <-> UDP-D-galactose(2-) in the cytosol. UDPglucose 4-Epimerase (EC 5.1.3.2), encoded by ECP030477715_RS05785 or ECP030477715_RS12960 or ECP030477715_RS12950.
- D-galactopyranose 1-phosphate + UDPglucose <-> D-Glucose 1-phosphate + UDP-D-galactose(2-) in the cytosol. UDPglucose-Hexose-1-Phosphate Uridylyltransferase (EC 2.7.7.12), no gene assigned.
- D-Glucose 1-phosphate + H+ + UTP <-> Diphosphate + UDPglucose in the cytosol. UTP-Glucose-1-Phosphate Uridylyltransferase (EC 2.7.7.9), encoded by ECP030477715_RS12955 or ECP030477715_RS09010.